unknown_taxon_SEED_model (freiburgermsu/CommScores): Pantothenate and CoA biosynthesis
Organism: an organism or community that the file does not name
14 reactions and 18 genes.
The model file names no subsystems; reactions are grouped by the subsystem or pathway that their identifiers have in BiGG, VMH, KEGG or MetaCyc, so a group may be only a fragment of its pathway.

reaction | equation | compartment | EC | gene rule | PMID
rxn12510_c0: ATP:pantothenate 4'-phosphotransferase | ATP + PAN → ADP + H+ + 4-phosphopantothenate | cytosol | 2.7.1.33 | CF_S4_assembly.RAST.CDS.4710 or CF_S4_assembly.RAST.CDS.4710_mRNA | -
rxn09177_c0: 4 Phosphopantothenate L cysteine ligase | CTP + L-Cysteine + 4-phosphopantothenate → PPi + CMP + 2 H+ + (R)-4'-Phosphopantothenoyl-L-cysteine | cytosol | 6.3.2.5 | CF_S4_assembly.RAST.CDS.1955 | -
rxn02341_c0: N-[(R)-4'-Phosphopantothenoyl]-L-cysteine carboxy-lyase | H+ + (R)-4'-Phosphopantothenoyl-L-cysteine → CO2 + Phosphopantetheine | cytosol | 4.1.1.36 | CF_S4_assembly.RAST.CDS.1955 | -
rxn02175_c0: ATP:pantetheine-4'-phosphate adenylyltransferase | ATP + Phosphopantetheine → PPi + Dephospho-CoA | cytosol | 2.7.7.3 | CF_S4_assembly.RAST.CDS.1960 or CF_S4_assembly.RAST.CDS.1960_mRNA | -
rxn00100_c0: ATP:dephospho-CoA 3'-phosphotransferase | ATP + Dephospho-CoA → ADP + CoA + H+ | cytosol | 2.7.1.24 | CF_S4_assembly.RAST.CDS.2328 or CF_S4_assembly.RAST.CDS.2328_mRNA | -
rxn12512_c0: 4 Phosphopantothenate L cysteine ligase | ATP + L-Cysteine + 4-phosphopantothenate → PPi + AMP + 2 H+ + (R)-4'-Phosphopantothenoyl-L-cysteine | cytosol | 6.3.2.5, 6.3.2.51 | CF_S4_assembly.RAST.CDS.1955 | -
rxn03047_c0: ATP:pantothenate 4'-phosphotransferase | ATP + N-Pantothenoylcysteine → ADP + H+ + (R)-4'-Phosphopantothenoyl-L-cysteine | cytosol | 2.7.1.33 | CF_S4_assembly.RAST.CDS.4710 or CF_S4_assembly.RAST.CDS.4710_mRNA | -
rxn01790_c0: Pantoate NADP plus 2 oxidoreductase | NADP + Pantoate ⇌ NADPH + H+ + 2-Dehydropantoate | cytosol | 1.1.1.169 | CF_S4_assembly.RAST.CDS.1127 or CF_S4_assembly.RAST.CDS.1127_mRNA | -
rxn00912_c0: 5 10 Methylenetetrahydrofolate 3 methyl 2 oxobutanoate hydroxymethyltransferase | H2O + 3-Methyl-2-oxobutanoate + 5-10-Methylenetetrahydrofolate ⇌ Tetrahydrofolate + 2-Dehydropantoate | cytosol | 2.1.2.11 | CF_S4_assembly.RAST.CDS.2289 or CF_S4_assembly.RAST.CDS.2289_mRNA | -
rxn02128_c0: ATP:pantothenate 4'-phosphotransferase | ATP + Pantetheine → ADP + H+ + Phosphopantetheine | cytosol | 2.7.1.33, 2.7.1.34 | CF_S4_assembly.RAST.CDS.4710 or CF_S4_assembly.RAST.CDS.4710_mRNA | -
rxn02186_c0: 2,3-Dihydroxy-3-methylbutanoate:NADP+ oxidoreductase (isomerizing) | NADPH + H+ + ALCTT ⇌ NADP + 2,3-Dihydroxy-isovalerate | cytosol | 1.1.1.86 | CF_S4_assembly.RAST.CDS.3958 | -
rxn00898_c0: 2,3-Dihydroxy-3-methylbutanoate hydro-lyase | 2,3-Dihydroxy-isovalerate → H2O + 3-Methyl-2-oxobutanoate | cytosol | 4.2.1.9 | CF_S4_assembly.RAST.CDS.3955 or CF_S4_assembly.RAST.CDS.3955_mRNA | -
rxn06022_c0: [Acyl-carrier-protein] 4'-pantetheine-phosphohydrolase | H2O + ACP → 2 H+ + Phosphopantetheine + apo-ACP | cytosol | 3.1.4.14 | CF_S4_assembly.RAST.CDS.1102 or CF_S4_assembly.RAST.CDS.1102_mRNA | -
rxn06023_c0: CoA:apo-[acyl-carrier-protein] pantetheinephosphotransferase | CoA + apo-ACP ⇌ Adenosine 3-5-bisphosphate + ACP | cytosol | 2.7.8.-, 2.7.8.7 | CF_S4_assembly.RAST.CDS.4187 or CF_S4_assembly.RAST.CDS.4187_mRNA | -

Genes: CF_S4_assembly.RAST.CDS.1955, CF_S4_assembly.RAST.CDS.3955, CF_S4_assembly.RAST.CDS.3955_mRNA, CF_S4_assembly.RAST.CDS.2328, CF_S4_assembly.RAST.CDS.2328_mRNA, CF_S4_assembly.RAST.CDS.1960, CF_S4_assembly.RAST.CDS.1960_mRNA, CF_S4_assembly.RAST.CDS.1102, CF_S4_assembly.RAST.CDS.1102_mRNA, CF_S4_assembly.RAST.CDS.4187, CF_S4_assembly.RAST.CDS.4187_mRNA, CF_S4_assembly.RAST.CDS.4710, CF_S4_assembly.RAST.CDS.4710_mRNA, CF_S4_assembly.RAST.CDS.1127, CF_S4_assembly.RAST.CDS.1127_mRNA, CF_S4_assembly.RAST.CDS.2289, CF_S4_assembly.RAST.CDS.2289_mRNA, CF_S4_assembly.RAST.CDS.3958